Cardiolipin Biosynthesis CL(a-15:0/18:0/i-18:0/i-21:0) (SMP0239834)

Organism: Homo sapiens
Category: Metabolite Pathway / Metabolic

Description:
Cardiolipin (CL) is an important component of the inner mitochondrial membrane where it constitutes about 20% of the total lipid composition. It is essential for the optimal function of numerous enzymes that are involved in mitochondrial energy metabolism (Wikipedia). Cardiolipin biosynthesis occurs mainly in the mitochondria, but there also exists an alternative synthesis route for CDP-diacylglycerol that takes place in the endoplasmic reticulum. This second route may supplement this pathway. All membrane-localized enzymes are coloured dark green in the image. First, dihydroxyacetone phosphate (or glycerone phosphate) from glycolysis is used by the cytosolic enzyme glycerol-3-phosphate dehydrogenase [NAD(+)] to synthesize sn-glycerol 3-phosphate. Second, the mitochondrial outer membrane enzyme glycerol-3-phosphate acyltransferase esterifies an acyl-group to the sn-1 position of sn-glycerol 3-phosphate to form 1-acyl-sn-glycerol 3-phosphate (lysophosphatidic acid or LPA). Third, the enzyme 1-acyl-sn-glycerol-3-phosphate acyltransferase converts LPA into phosphatidic acid (PA or 1,2-diacyl-sn-glycerol 3-phosphate) by esterifying an acyl-group to the sn-2 position of the glycerol backbone. PA is then transferred to the inner mitochondrial membrane to continue cardiolipin synthesis. Fourth, magnesium-dependent phosphatidate cytidylyltransferase catalyzes the conversion of PA into CDP-diacylglycerol. Fifth, CDP-diacylglycerol--glycerol-3-phosphate 3-phosphatidyltransferase synthesizes phosphatidylglycerophosphate (PGP). Sixth, phosphatidylglycerophosphatase and protein-tyrosine phosphatase dephosphorylates PGP to form phosphatidylglycerol (PG). Last, cardiolipin synthase catalyzes the synthesis of cardiolipin by transferring a phosphatidyl group from a second CDP-diacylglycerol to PG. It requires a divalent metal cation cofactor.

Reactions among these elements:
1. Dihydroxyacetone phosphate + NADH => Glycerol 3-phosphate + NAD; enzyme: Glycerol-3-phosphate dehydrogenase [NAD(+)], cytoplasmic (GPD1)

Proteins:
Glycerol-3-phosphate dehydrogenase [NAD(+)], cytoplasmic (GPD1, P21695); 1-Acyl-sn-glycerol-3-phosphate acyltransferase epsilon (AGPAT5, Q9NUQ2); Phosphatidate cytidylyltransferase 2 (CDS2, O95674); CDP-diacylglycerol--glycerol-3-phosphate 3-phosphatidyltransferase, mitochondrial (PGS1, Q32NB8); Phosphatidylglycerophosphatase and protein-tyrosine phosphatase 1 (PTPMT1, Q8WUK0); Cardiolipin synthase (CRLS1, Q9UJA2); Glycerol-3-phosphate acyltransferase

Genes in the diagram:
GPAM

Metabolites:
Anteisopentadecanoyl-CoA; CDP-DG(i-18:0/i-21:0); Coenzyme A; Cytidine monophosphate; Cytidine triphosphate; Dihydroxyacetone phosphate; Glycerol 3-phosphate; Hydrogen Ion; NAD; NADH; PG(16:0/16:0); Phosphate; Pyrophosphate; Stearoyl-CoA; Water

References:
PMID 16678169, PMID 21173190, PMID 22409430, PMID 18238778, PMID 16460752, PMID 24549054, PMID 7772607, PMID 14702039, PMID 17974005